AGORA2 Streptococcus pneumoniae BS458: Reactions with no subsystem
Organism: Streptococcus pneumoniae BS458
4 reactions and 5 genes.

1. ATP synthase (four protons for one ATP), EC 3.6.3.14
   ADP [cytosol] + 4 H+ [extracellular space] + phosphate [cytosol] => ATP [cytosol] + H2O [cytosol] + 3 H+ [cytosol]
   Genes: unknown gene and CGSSPBS458_RS09550 and CGSSPBS458_RS09555 and CGSSPBS458_RS09540 and unknown gene and CGSSPBS458_RS09535 and unknown gene and CGSSPBS458_RS09545 and unknown gene
   MetaNetX MNXR81785

2. Trimethylamine N-oxide reductase (menaquinol 8), EC 1.6.6.9
   H+ + Menaquinol 8 + Trimethylamine N-oxide => H2O + Menaquinone 8 + trimethylamine  (cytosol)
   MetaNetX MNXR26708

3. bio1
   0.0079397 10-Formyltetrahydrofolate + 0.0079397 2-Demethylmenaquinone 8 + 0.0079397 5-Methyltetrahydrofolate + 0.0079397 acyl carrier protein + 0.0018061 Peptidoglycan polymer (n subunits) + 0.0079397 Adenosylcobalamin + 0.0018061 Anteisoheptadecanoyllipoteichoic acid (n=24), linked, unsubstituted + 0.0018061 Anteisoheptadecanoyllipoteichoic acid (n=24), linked, N-acetyl-D-glucosamine + 0.0018061 Anteisoheptadecanoyllipoteichoic acid (n=24), linked, D-alanine substituted + 0.0018061 Anteisoheptadecanoyllipoteichoic acid (n=24), linked, glucose substituted + 0.26756 L-alanine + 0.0079397 S-Adenosyl-L-methionine + 0.1934 L-arginine + 0.14833 L-asparagine + 0.14833 L-aspartate + 41.2914 ATP + 0.0079397 calcium(2+) + 0.0079397 Chloride + 0.0085871 cardiolipin (tetraoctadecanoyl, n-C18:0) + 0.0085871 cardiolipin (14-methyl-hexadecanoyl, anteiso-C17) + 0.0085871 cardiolipin (15-methyl-hexadecanoyl, iso-C17) + 0.0079397 CoA + 0.0079397 Co2+ + 0.026124 CTP + 0.0079397 Cu2+ + 0.056954 L-cysteine + 0.01626 dATP + 0.010616 dCTP + 0.010616 dGTP + DNA replication + 0.01626 dTTP + 0.0079397 FAD + 0.0079397 Fe2+ + 0.0079397 Fe3+ + 0.261 L-glutamine + 0.261 L-glutamate + 0.40933 Glycine + 0.0018061 glycerol teichoic acid (n=45), linked, unsubstituted + 0.0018061 glycerol teichoic acid (n=45), linked, D-ala substituted + 0.0018061 glycerol teichoic acid (n=45), linked, glucose substituted + 0.0079397 Reduced glutathione + 0.042403 GTP + 41.257 H+ + 0.081948 L-histidine + 0.0018061 Isoheptadecanoyllipoteichoic acid (n=24), linked, unsubstituted + 0.0018061 Isoheptadecanoyllipoteichoic acid (n=24), linked, N-acetyl-D-glucosamine + 0.0018061 Isoheptadecanoyllipoteichoic acid (n=24), linked, D-alanine substituted + 0.0018061 Isoheptadecanoyllipoteichoic acid (n=24), linked, glucose substituted + 0.27043 L-isoleucine + 0.0079397 potassium + 0.34746 L-leucine + 0.3237 L-lysine + 0.1135 L-methionine + 0.0079397 magnesium + 0.0079397 Mn2+ + 0.0079397 Menaquinone 8 + 0.0079397 NAD+ + 0.0079397 NADP+ + 0.0085871 phosphatidylethanolamine (dioctadecanoyl, n-C18:0) + 0.0085871 Phosphatidylethanolamine (14-methyl-hexadecanoyl, anteiso-C17) + 0.0085871 Phosphatidylethanolamine (15-methyl-hexadecanoyl, iso-C17) + 0.0085871 Phosphatidylglycerol (dioctadecanoyl, n-C18:0) + 0.0085871 Phosphatidylglycerol (14-methyl-hexadecanoyl, anteiso-C17) + 0.0085871 Phosphatidylglycerol (15-methyl-hexadecanoyl, iso-C17) + 0.17619 L-phenylalanine + 0.0079397 Protoheme + 0.16103 L-proline + Protein biosynthesis + 0.0079397 Putrescine + 0.0079397 Pyridoxal 5-phosphate + 0.0079397 Ubiquinone-8 + 0.0079397 Riboflavin + RNA transcription + 0.21675 L-serine + 0.0079397 Siroheme + 0.0079397 sulfate + 0.0079397 Spermidine + 0.0018061 Stearoyllipoteichoic acid (n=24), linked, unsubstituted + 0.0018061 Stearoyllipoteichoic acid (n=24), linked, N-acetyl-D-glucosamine + 0.0018061 Stearoyllipoteichoic acid (n=24), linked, D-alanine substituted + 0.0018061 Stearoyllipoteichoic acid (n=24), linked, glucose substituted + 0.0018061 minor teichoic acid (acetylgalactosamine glucose phosphate, n=30) + 0.0079397 5,6,7,8-Tetrahydrofolate + 0.0079397 Thiamine diphosphate + 0.18684 L-threonine + 0.054496 L-tryptophan + 0.11104 L-tyrosine + 0.0018061 Undecaprenyl diphosphate + 0.028225 UTP + 0.30772 L-valine + 0.0079397 Zinc => 0.0072242 Peptidoglycan polymer (n-1 subunits) + 41.257 ADP + 0.0079397 apoprotein + Produced biomass + 0.0079397 Cobinamide + 0.0079397 5,6-Dimethylbenzimidazole + 45.354 H2O + 41.2491 phosphate + 0.1849 Diphosphate  (cytosol)

4. Trimethylamine N-oxide reductase (demethylmenaquinol 8), EC 1.6.6.9
   2-Demethylmenaquinol 8 + H+ + Trimethylamine N-oxide => 2-Demethylmenaquinone 8 + H2O + trimethylamine  (cytosol)
   MetaNetX MNXR26771

Genes: CGSSPBS458_RS09550, CGSSPBS458_RS09555, CGSSPBS458_RS09540, CGSSPBS458_RS09535, CGSSPBS458_RS09545